Phosphate and sulfur in an organism or community that the file does not name
Subsystem of SRR9220490.asm1 (Gibbons-Lab/2021_microbiome_course_data), a genome-scale metabolic model of an organism or community that the file does not name. It holds 8 reactions and 3 genes.
The model file names no subsystems; reactions are grouped by the subsystem or pathway that their identifiers have in BiGG, VMH, KEGG or MetaCyc, so a group may be only a fragment of its pathway.

reaction | equation | compartment | EC | gene rule | PMID
FDMO1: FMN dependent monooxygenase  ethanesulfonate | Ethanesulfonate + Flavin mononucleotide reduced C17H21N4O9P + O2 -> Acetaldehyde + FMN C17H19N4O9P + H2O + H+ + Sulfite | cytosol | - | k141_38_93 | -
SULR_1: Sulfite reductase  NADPH2 | 3 H2O + Hydrogen sulfide + 3 NADP+ <-> 5 H+ + 3 NADPH + Sulfite | cytosol | 1.8.1.2 | k141_45_107 or k141_45_108 | -
FDMO2_1: FMN dependent monooxygenase  butanesulfonate | Butanesulfonate + Flavin mononucleotide reduced C17H21N4O9P + O2 -> Butanal + FMN C17H19N4O9P + H2O + H+ + Sulfite | cytosol | - | k141_38_93 | -
FDMO3_1: FMN dependent monooxygenase  hexanesulfonate | Flavin mononucleotide reduced C17H21N4O9P + Hexanesulfonate + O2 -> FMN C17H19N4O9P + H2O + H+ + Hexanal + Sulfite | cytosol | - | k141_38_93 | -
FDMO4_1: FMN dependent monooxygenase  taurine | Flavin mononucleotide reduced C17H21N4O9P + O2 + Taurine -> Aminoacetaldehyde C2H5NO + FMN C17H19N4O9P + H2O + H+ + Sulfite | cytosol | - | k141_38_93 | -
FDMO5_1: FMN dependent monooxygenase  sulfoacetate | Flavin mononucleotide reduced C17H21N4O9P + O2 + Sulfoacetate -> FMN C17H19N4O9P + Glyoxylate + H2O + H+ + Sulfite | cytosol | - | k141_38_93 | -
FDMO6_1: FMN dependent monooxygenase  isethionate | Flavin mononucleotide reduced C17H21N4O9P + Isethionate + O2 -> FMN C17H19N4O9P + Glycolaldehyde + H2O + H+ + Sulfite | cytosol | - | k141_38_93 | -
FDMO_1: FmnRD dependent monooxygenase  methanesulfonate | Flavin mononucleotide reduced C17H21N4O9P + Methanesulfonate + O2 -> Formaldehyde + FMN C17H19N4O9P + H2O + H+ + Sulfite | cytosol | - | k141_38_93 | -